# Nucleotide metabolism - Serratia bockelmannii K-L0007
KEGG pathway sboc01232
Organism: Serratia bockelmannii K-L0007
Projected from a reference pathway through KEGG orthologs, so not all of it need apply to this organism.
Only part of this genome's gene assignments is listed here.
Class: Pathway map

Guanine ribonucleotide degradation, GMP => Urate (module M00959, partly present)
(1) GMP => Guanosine. GMP + H2O <=> Guanosine + Orthophosphate (R01227, EC 3.1.3.5). Catalysed by 5'/3'-nucleotidase: surE (ACSJLU_000805).
(2) Guanosine <=> Guanine. Guanosine + Orthophosphate <=> Guanine + alpha-D-Ribose 1-phosphate (R02147, EC 2.4.2.1). Catalysed by purine-nucleoside phosphorylase: deoD (ACSJLU_000648).
(3) Guanine => Xanthine. Guanine + H2O <=> Xanthine + Ammonia (R01676, EC 3.5.4.3). Catalysed by guanine deaminase: guaD (ACSJLU_002283).
(4) Xanthine => Urate. Reaction R02103 or R02107.

Further reactions
* dUTP => dUMP. dUTP + H2O <=> dUMP + Diphosphate (R02100, EC 3.6.1.23). Catalysed by dUTP diphosphatase: dut (ACSJLU_004857).
* dTMP => dTDP. ATP + dTMP <=> ADP + dTDP (R02094, EC 2.7.4.9). Catalysed by dTMP kinase: tmk (ACSJLU_001882).
* IMP => Inosine. IMP + H2O <=> Inosine + Orthophosphate (R01126, EC 3.1.3.5). Catalysed by 5'/3'-nucleotidase: surE.
* AMP => Adenosine. AMP + H2O <=> Adenosine + Orthophosphate (R00183, EC 3.1.3.5). Catalysed by 5'/3'-nucleotidase: surE.
* Inosine <=> Hypoxanthine. Inosine + Orthophosphate <=> Hypoxanthine + alpha-D-Ribose 1-phosphate (R01863, EC 2.4.2.1). Catalysed by purine-nucleoside phosphorylase: deoD.
* UTP => CTP. ATP + UTP + Ammonia <=> ADP + Orthophosphate + CTP (R00571, EC 6.3.4.2). Catalysed by CTP synthase: pyrG (ACSJLU_000777).
* UTP => CTP. ATP + UTP + L-Glutamine + H2O <=> ADP + Orthophosphate + CTP + L-Glutamate (R00573, EC 6.3.4.2). Catalysed by CTP synthase: pyrG.
* Adenine <=> AMP. AMP + Diphosphate <=> Adenine + 5-Phospho-alpha-D-ribose 1-diphosphate (R00190, EC 2.4.2.7). Catalysed by adenine phosphoribosyltransferase: apt (ACSJLU_001054).
* Hypoxanthine => IMP. IMP + Diphosphate <=> Hypoxanthine + 5-Phospho-alpha-D-ribose 1-diphosphate (R01132, EC 2.4.2.8). Catalysed by hypoxanthine phosphoribosyltransferase: hpt (ACSJLU_004170).
* dGMP => Deoxyguanosine. dGMP + H2O <=> Deoxyguanosine + Orthophosphate (R01968, EC 3.1.3.5, 3.1.3.89). Catalysed by 5'/3'-nucleotidase: surE; 5'-deoxynucleotidase: yfbR (ACSJLU_003431).
* Deoxyguanosine <=> Guanine. Deoxyguanosine + Orthophosphate <=> Guanine + 2-Deoxy-D-ribose 1-phosphate (R01969, EC 2.4.2.1). Catalysed by purine-nucleoside phosphorylase: deoD.
* Guanine => GMP. GMP + Diphosphate <=> Guanine + 5-Phospho-alpha-D-ribose 1-diphosphate (R01229, EC 2.4.2.8). Catalysed by hypoxanthine phosphoribosyltransferase: hpt.
* UMP => Uridine. UMP + H2O <=> Uridine + Orthophosphate (R00963, EC 3.1.3.5). Catalysed by 5'/3'-nucleotidase: surE.
* Uridine => UMP. ATP + Uridine <=> ADP + UMP (R00964, EC 2.7.1.48). Catalysed by uridine kinase: udk (ACSJLU_001547).
* Uridine => UMP. GTP + Uridine <=> GDP + UMP (R00968, EC 2.7.1.48). Catalysed by uridine kinase: udk.
* Uridine => Uracil. Uridine + H2O <=> Uracil + D-Ribose (R01080, EC 3.2.2.3, 3.2.2.8). Catalysed by pyrimidine-specific ribonucleoside hydrolase: rihA (ACSJLU_001131).
* Uridine <=> Uracil. Uridine + Orthophosphate <=> Uracil + alpha-D-Ribose 1-phosphate (R01876, EC 2.4.2.3). Catalysed by uridine phosphorylase: udp (ACSJLU_000242).
* CMP => Cytidine. CMP + H2O <=> Cytidine + Orthophosphate (R00511, EC 3.1.3.5). Catalysed by 5'/3'-nucleotidase: surE.
* Cytidine => CMP. ATP + Cytidine <=> ADP + CMP (R00513, EC 2.7.1.48). Catalysed by uridine kinase: udk.
* Cytidine => CMP. GTP + Cytidine <=> GDP + CMP (R00517, EC 2.7.1.48). Catalysed by uridine kinase: udk.
* Cytidine => Uridine. Cytidine + H2O <=> Uridine + Ammonia (R01878, EC 3.5.4.5). Catalysed by cytidine deaminase: cdd (ACSJLU_001539).
* Cytidine => Cytosine. Cytidine + H2O <=> Cytosine + D-Ribose (R02137, EC 3.2.2.8). Catalysed by pyrimidine-specific ribonucleoside hydrolase: rihA.
* dUMP => dUDP. ATP + dUMP <=> ADP + dUDP (R02098, EC 2.7.4.9). Catalysed by dTMP kinase: tmk.
* dUMP => Deoxyuridine. dUMP + H2O <=> Deoxyuridine + Orthophosphate (R02102, EC 3.1.3.5, 3.1.3.89). Catalysed by 5'/3'-nucleotidase: surE; 5'-deoxynucleotidase: yfbR.
* dCMP => Deoxycytidine. dCMP + H2O <=> Deoxycytidine + Orthophosphate (R01664, EC 3.1.3.5, 3.1.3.89). Catalysed by 5'/3'-nucleotidase: surE; 5'-deoxynucleotidase: yfbR.
* Deoxycytidine => Deoxyuridine. Deoxycytidine + H2O <=> Deoxyuridine + Ammonia (R02485, EC 3.5.4.5). Catalysed by cytidine deaminase: cdd.
* dCTP => dUTP. dCTP + H2O <=> dUTP + Ammonia (R02325, EC 3.5.4.13). Catalysed by dCTP deaminase: dcd (ACSJLU_001548).
* dTMP => Thymidine. dTMP + H2O <=> Thymidine + Orthophosphate (R01569, EC 3.1.3.5, 3.1.3.89). Catalysed by 5'/3'-nucleotidase: surE; 5'-deoxynucleotidase: yfbR.
* Thymidine <=> Thymine. Thymidine + Orthophosphate <=> Thymine + 2-Deoxy-D-ribose 1-phosphate (R01570, EC 2.4.2.4). Catalysed by thymidine phosphorylase: deoA (ACSJLU_000646).
* dTTP => dTMP. dTTP + H2O <=> dTMP + Diphosphate (R11323, EC 3.6.1.9). Catalysed by nucleoside triphosphate diphosphatase: mazG (ACSJLU_000776).
* Adenosine <=> Adenine. Adenosine + Orthophosphate <=> Adenine + alpha-D-Ribose 1-phosphate (R01561, EC 2.4.2.1). Catalysed by purine-nucleoside phosphorylase: deoD.
* Xanthine => Xanthosine 5'-phosphate. Xanthosine 5'-phosphate + Diphosphate <=> Xanthine + 5-Phospho-alpha-D-ribose 1-diphosphate (R02142, EC 2.4.2.8). Catalysed by hypoxanthine phosphoribosyltransferase: hpt.
* Xanthosine 5'-phosphate => Xanthosine. Xanthosine 5'-phosphate + H2O <=> Xanthosine + Orthophosphate (R02719, EC 3.1.3.5). Catalysed by 5'/3'-nucleotidase: surE.
* Xanthosine <=> Xanthine. Xanthosine + Orthophosphate <=> Xanthine + alpha-D-Ribose 1-phosphate (R02297, EC 2.4.2.1). Catalysed by purine-nucleoside phosphorylase: deoD.
* ATP => AMP. ATP + H2O <=> AMP + Diphosphate (R00087, EC 3.6.1.9). Catalysed by nucleoside triphosphate diphosphatase: mazG.
* ATP => dATP. ATP + Formate <=> dATP + CO2 + H2O (R11634, EC 1.1.98.6). Catalysed by ribonucleoside-triphosphate reductase (formate): nrdD (ACSJLU_000483).
* GTP => GMP. GTP + H2O <=> GMP + Diphosphate (R00426, EC 3.6.1.9). Catalysed by nucleoside triphosphate diphosphatase: mazG.
* GTP => dGTP. GTP + Formate <=> dGTP + CO2 + H2O (R11633, EC 1.1.98.6). Catalysed by ribonucleoside-triphosphate reductase (formate): nrdD.
* UTP => UMP. UTP + H2O <=> UMP + Diphosphate (R00662, EC 3.6.1.9). Catalysed by nucleoside triphosphate diphosphatase: mazG.
* UTP => dUTP. UTP + Formate <=> dUTP + CO2 + H2O (R11635, EC 1.1.98.6). Catalysed by ribonucleoside-triphosphate reductase (formate): nrdD.
* CTP => CMP. CTP + H2O <=> CMP + Diphosphate (R00515, EC 3.6.1.9). Catalysed by nucleoside triphosphate diphosphatase: mazG.
* CTP => dCTP. CTP + Formate <=> dCTP + CO2 + H2O (R11636, EC 1.1.98.6). Catalysed by ribonucleoside-triphosphate reductase (formate): nrdD.
* 2'-Deoxyinosine 5'-phosphate => Deoxyinosine. 2'-Deoxyinosine 5'-phosphate + H2O <=> Deoxyinosine + Orthophosphate (R12958, EC 3.1.3.5, 3.1.3.89). Catalysed by 5'/3'-nucleotidase: surE; 5'-deoxynucleotidase: yfbR.
* Deoxyinosine <=> Hypoxanthine. Deoxyinosine + Orthophosphate <=> Hypoxanthine + 2-Deoxy-D-ribose 1-phosphate (R02748, EC 2.4.2.1). Catalysed by purine-nucleoside phosphorylase: deoD.
* dAMP => Deoxyadenosine. dAMP + H2O <=> Deoxyadenosine + Orthophosphate (R02088, EC 3.1.3.5, 3.1.3.89). Catalysed by 5'/3'-nucleotidase: surE; 5'-deoxynucleotidase: yfbR.
* Deoxyadenosine <=> Adenine. Deoxyadenosine + Orthophosphate <=> Adenine + 2-Deoxy-D-ribose 1-phosphate (R02557, EC 2.4.2.1). Catalysed by purine-nucleoside phosphorylase: deoD.
